SRR9275538.asm1 (Gibbons-Lab/2021_microbiome_course_data): Nucleotide Metabolism
Organism: an organism or community that the file does not name
14 reactions and 14 genes.
The model file names no subsystems; reactions are grouped by the subsystem or pathway that their identifiers have in BiGG, VMH, KEGG or MetaCyc, so a group may be only a fragment of its pathway.

- AMP + Inorganic triphosphate ⇌ ADP + Diphosphate in the cytosol. Adenylate kinase (Inorganic triphosphate) (EC 2.7.4.3), encoded by k141_72_41.
- AMP + Inorganic triphosphate ⇌ ADP + Diphosphate in the cytosol. Adenylate kinase (Inorganic triphosphate), encoded by k141_72_41.
- ADPribose + H2O → AMP + Alpha-D-Ribose 5-phosphate + 2 H+ in the cytosol. ADPribose diphosphatase, encoded by k141_70_19.
- 5-amino-1-(5-phospho-D-ribosyl)imidazole + ATP + Bicarbonate → 5-amino-1-(5-phospho-D-ribosyl)imidazole-4-carboxylate + ADP + H+ + Phosphate in the cytosol. NCAIR synthetase and NCAIR mutase, encoded by k141_84_180 and k141_84_181.
- L-Aspartate + Carbamoyl phosphate → N-Carbamoyl-L-aspartate + H+ + Phosphate in the cytosol. Aspartate carbamoyltransferase, encoded by k141_79_15.
- ATP + Pyridoxamine → ADP + Pyridoxamine 5'-phosphate + H+ in the cytosol. ATP pyridoxal 5'-phosphotransferase, encoded by k141_10_31.
- ATP + Ammonium + UTP → ADP + CTP + 2 H+ + Phosphate in the cytosol. CTP synthase  NH3 (EC 6.3.4.2), encoded by k141_26_60.
- Cytidine + DGTP ⇌ CMP + DGDP + H+ in the cytosol. Cytidylate kinase (dCMP,dGTP), no gene assigned.
- (S)-Dihydroorotate + Nicotinamide adenine dinucleotide → H+ + Nicotinamide adenine dinucleotide - reduced + Orotate in the cytosol. Dihydoorotic acid dehydrogenase NAD, encoded by k141_79_19 and k141_79_20.
- ATP + L-Glutamate + TRNA (Glu) → AMP + L-Glutamyl-tRNA(Glu) + Diphosphate in the cytosol. Glutamyl-tRNA synthetase, encoded by k141_66_16.
- 5-Methylcytosine + H2O + H+ → Ammonium + Thymine in the cytosol. 5-Methylcytosine aminohydrolase (EC 3.5.4.1), encoded by k141_27_75 or k141_41_6.
- DTTP + Nicotinamide adenine dinucleotide ⇌ DTDP + Nicotinamide adenine dinucleotide phosphate + H+ in the cytosol. NAD kinase dTTP, encoded by k141_39_37.
- Inosine + Phosphate ⇌ Hypoxanthine + Alpha-D-Ribose 1-phosphate in the cytosol. Purine-nucleoside phosphorylase (Inosine), no gene assigned.
- Cytidine + ITP → CMP + IDP + H+ in the cytosol. ITP cytidine 5'-phosphotransferase, encoded by k141_71_84.

Genes: k141_72_41, k141_70_19, k141_84_180, k141_84_181, k141_79_15, k141_10_31, k141_26_60, k141_79_19, k141_79_20, k141_66_16, k141_27_75, k141_41_6, k141_39_37, k141_71_84